PneurophiliaMK1 (maureencarey/paradigm): Fatty acid activation
Organism: an organism or community that the file does not name
4 reactions and 1 gene.
The model file names no subsystems; reactions are grouped by the subsystem or pathway that their identifiers have in BiGG, VMH, KEGG or MetaCyc, so a group may be only a fragment of its pathway.

1. Linoleic acid:CoA ligase (AMP-forming), EC 6.2.1.3
   ATP + CoA + Linoleic acid (all cis C18:2) n-6 -> AMP + Linoleic coenzyme A + Diphosphate  (cytoplasm)
   Genes: M153_1313000491-t31_1-p1

2. Gamma-Linolenic acid:CoA ligase (AMP-forming)
   ATP + CoA + Gamma-linolenic acid -> AMP + Gamma-linolenoyl-CoA + Diphosphate  (cytoplasm)
   Genes: M153_1313000491-t31_1-p1

3. Fatty acid  CoA ligase  hexadecanoate, EC 6.2.1.3
   ATP + CoA + Hexadecanoate (n-C16:0) -> AMP + Palmitoyl-CoA (n-C16:0CoA) + Diphosphate  (cytoplasm)
   Genes: M153_1313000491-t31_1-p1

4. Alpha-Linolenic acid:CoA ligase (AMP-forming), EC 6.2.1.3
   ATP + CoA + Alpha-Linolenic acid, C18:3, n-3 -> AMP + Alpha-Linolenoyl-CoA + Diphosphate  (cytoplasm)
   Genes: M153_1313000491-t31_1-p1